Carbohydrate Metabolism in an organism or community that the file does not name
Subsystem of SRR9222460.asm1 (Gibbons-Lab/2021_microbiome_course_data), a genome-scale metabolic model of an organism or community that the file does not name. It holds 11 reactions and 8 genes.
The model file names no subsystems; reactions are grouped by the subsystem or pathway that their identifiers have in BiGG, VMH, KEGG or MetaCyc, so a group may be only a fragment of its pathway.

- H2O + Lactose-6-phosphate <=> D-Galactose 6-phosphate + Beta-D-Glucose in the cytosol. 6-phospho-beta-galactosidase, encoded by k141_109_40.
- ATP + Beta-D-Glucose => ADP + Beta D glucose 6 phosphate + H+ in the cytosol. ATP D-glucose 6-phosphotransferase, encoded by k141_110_20.
- D-Glucose <=> Beta-D-Glucose in the cytosol. Alpha-D-Glucose 1-epimerase, encoded by k141_171_104.
- Arbutin 6-phosphate + H2O => Beta D glucose 6 phosphate + Hydroquinone in the cytosol. Arbutin 6-phosphate glucohydrolase, encoded by k141_152_3.
- N-Acetyl-D-mannosamine + ATP => N-Acetyl-D-mannosamine 6-phosphate + ADP + H+ in the cytosol. N-acetyl-D-mannosamine kinase, encoded by k141_122_457.
- Alpha D-glucose <=> D-Glucose in the cytosol. Aldose 1-epimerase (EC 5.1.3.3), encoded by k141_171_104.
- ATP + D-Glucose => ADP + D-Glucose 6-phosphate + H+ in the cytosol. Hexokinase (D-glucose:ATP), encoded by k141_110_20.
- ATP + D-Fructose => ADP + D-Fructose 6-phosphate + H+ in the cytosol. Hexokinase (D-fructose:ATP), encoded by k141_182_12.
- 2-Amino-4-hydroxy-6-(erythro-1,2,3-trihydroxypropyl)dihydropteridine triphosphate <=> 6-Pyruvoyl-5,6,7,8-tetrahydropterin + Inorganic triphosphate in the cytosol. 6-pyruvoyltetrahydropterin synthase, no gene assigned.
- ATP + D-Ribose => ADP + Alpha-D-Ribose 5-phosphate + H+ in the cytosol. Ribokinase reversible, encoded by k141_166_9.
- ATP + D-Tagatose 6-phosphate => ADP + D-Tagatose 1,6-biphosphate + H+ in the cytosol. Tagatose-6-phosphate kinase, encoded by k141_171_80.